One subsystem of Cellulomonas_0 (cgj-tang/MAMBO_MCMC_run), a genome-scale metabolic model of an organism or community that the file does not name: 11 reactions and 8 genes.
The model file names no subsystems; reactions are grouped by the subsystem or pathway that their identifiers have in BiGG, VMH, KEGG or MetaCyc, so a group may be only a fragment of its pathway.

1. Isocitrate:NADP+ oxidoreductase (decarboxylating), EC 1.1.1.42
   NADP + Isocitrate ⇌ NADPH + H+ + Oxalosuccinate  (cytosol_0)
   Genes: kb|g.1537.peg.2684

2. Oxalosuccinate:NADP+ oxidoreductase (decarboxylating), EC 1.1.1.42, 4.1.1.-
   H+ + Oxalosuccinate → CO2 + 2-Oxoglutarate  (cytosol_0)
   Genes: kb|g.1537.peg.2684

3. 2-Oxoglutarate:Thiamin diphosphate 2-oxidoreductase(decarboxylating, EC 1.2.4.2
   2-Oxoglutarate + TPP + H+ → CO2 + 3-Carboxy-1-hydroxypropyl-ThPP  (cytosol_0)
   Genes: kb|g.1537.peg.2794

4. 3-Carboxy-1-hydroxypropyl-ThPP:lipoamde, EC 1.2.4.2
   Lipoamide + 3-Carboxy-1-hydroxypropyl-ThPP ⇌ TPP + S-Succinyldihydrolipoamide  (cytosol_0)
   Genes: kb|g.1537.peg.2794

5. succinyl-CoA:enzyme N6-(dihydrolipoyl)lysine S-succinyltransferase, EC 2.3.1.61
   Succinyl-CoA + Dihydrolipoamide ⇌ CoA + S-Succinyldihydrolipoamide  (cytosol_0)
   Genes: kb|g.1537.peg.2794

6. (S)-malate:NAD+ oxidoreductase, EC 1.1.1.299, 1.1.1.37
   NAD + L-Malate ⇌ NADH + Oxaloacetate + H+  (cytosol_0)
   Genes: kb|g.1537.peg.2166

7. Citrate oxaloacetate-lyase ((pro-3S)-CH2COO- -> acetyl-CoA), EC 2.3.3.1, 2.3.3.16, 2.3.3.3
   H2O + Acetyl-CoA + Oxaloacetate → CoA + H+ + Citrate  (cytosol_0)
   Genes: kb|g.1537.peg.1819

8. citrate hydro-lyase, EC 4.2.1.3, 4.2.1.4
   Citrate ⇌ H2O + cis-Aconitate  (cytosol_0)
   Genes: (kb|g.1537.peg.1062) and (kb|g.1537.peg.1062)

9. isocitrate hydro-lyase, EC 4.2.1.3
   Isocitrate ⇌ H2O + cis-Aconitate  (cytosol_0)
   Genes: (kb|g.1537.peg.1062) and (kb|g.1537.peg.1062)

10. (S)-Malate hydro-lyase, EC 4.2.1.2
   L-Malate ⇌ H2O + Fumarate  (cytosol_0)
   Genes: kb|g.1537.peg.2574

11. Succinate:CoA ligase (ADP-forming), EC 6.2.1.5
   ATP + CoA + Succinate ⇌ ADP + Phosphate + Succinyl-CoA  (cytosol_0)
   Genes: (kb|g.1537.peg.1779) and (kb|g.1537.peg.1055)

Subsystem: Citrate cycle (TCA cycle)